Lactobacillus rhamnosus strain 40f (Tjmoutinho/Lactobacillus): Tryptophan metabolism
Organism: Lacticaseibacillus rhamnosus
4 reactions and 3 genes.
The model file names no subsystems; reactions are grouped by the subsystem or pathway that their identifiers have in BiGG, VMH, KEGG or MetaCyc, so a group may be only a fragment of its pathway.

1. rxn03366, EC 1.2.1.-
   H2O + NADP + 5-(2'-Formylethyl)-4,6-dihydroxypicolinate <-> NADPH + 2 H+ + 5-(2'-Carboxyethyl)-4,6-dihydroxypicolinate  (cytosol)
   Genes: 47715__SBML_DOTcSBML_DOT__peg_._769

2. rxn03365, EC 1.2.1.-
   H2O + NAD + 5-(2'-Formylethyl)-4,6-dihydroxypicolinate <-> NADH + 2 H+ + 5-(2'-Carboxyethyl)-4,6-dihydroxypicolinate  (cytosol)
   Genes: 47715__SBML_DOTcSBML_DOT__peg_._769

3. 2-oxoadipate dehydrogenase complex, EC 1.2.4.2, 1.8.1.4, 2.3.1.61
   NAD + CoA + H+ + 2-Oxoadipate <-> NADH + CO2 + Glutaryl-CoA  (cytosol)
   Genes: 47715__SBML_DOTcSBML_DOT__peg_._2704

4. Indole-3-acetamide amidohydrolase, EC 3.5.1.4
   H2O + Indole-3-acetamide -> NH3 + Indoleacetate  (cytosol)
   Genes: 47715__SBML_DOTcSBML_DOT__peg_._2670